Threonine and Lysine Metabolism in Escherichia coli str. K-12 substr. MG1655
Subsystem of eco_can_v2 (matthewmoore1/Limonene-Project), a genome-scale metabolic model of Escherichia coli str. K-12 substr. MG1655. It holds 17 reactions and 18 genes.
The model file names no subsystems; reactions are grouped by the subsystem or pathway that their identifiers have in BiGG, VMH, KEGG or MetaCyc, so a group may be only a fragment of its pathway.

1. aspartate kinase (ASPK), EC 2.7.2.4
   L-Aspartate + ATP <-> 4-Phospho-L-aspartate + ADP  (cytoplasm)
   Genes: thrA [b0002] or metL [b3940] or lysC [b4024]

2. aspartate-semialdehyde dehydrogenase (ASAD), EC 1.2.1.11
   L-Aspartate 4-semialdehyde + Nicotinamide adenine dinucleotide phosphate + Phosphate <-> 4-Phospho-L-aspartate + H+ + Nicotinamide adenine dinucleotide phosphate - reduced  (cytoplasm)
   Genes: asd [b3433]

3. L-allo-threonine dehydrogenase (ATHRDHr), EC 1.1.1.381
   L-Allo-threonine + Nicotinamide adenine dinucleotide phosphate <-> L-2-Amino-3-oxobutanoate + H+ + Nicotinamide adenine dinucleotide phosphate - reduced  (cytoplasm)
   Genes: ydfG [b1539]

4. L-2-amino-3-oxobutanoate decarboxylation (spontaneous) (AOBUTDs), EC 1.1.1.381
   L-2-Amino-3-oxobutanoate + H+ -> Aminoacetone + CO2  (cytoplasm)
   Genes: none (spontaneous)

5. aminopropanol dehydrogenase reversible (APPLDHr), EC 1.1.1.75, 2.3.1.37
   Aminoacetone + H+ + Nicotinamide adenine dinucleotide - reduced <-> 1-Aminopropan-2-ol + Nicotinamide adenine dinucleotide  (cytoplasm)
   Genes: gldA [b3945]

6. homoserine dehydrogenase (NADPH) (HSDy), EC 1.1.1.3
   L-Homoserine + Nicotinamide adenine dinucleotide phosphate <-> L-Aspartate 4-semialdehyde + H+ + Nicotinamide adenine dinucleotide phosphate - reduced  (cytoplasm)
   Genes: metL [b3940] or thrA [b0002]

7. dihydrodipicolinate synthase (DHDPS)
   L-Aspartate 4-semialdehyde + Pyruvate -> 2,3-Dihydrodipicolinate + 2 H2O + H+  (cytoplasm)
   Genes: dapA [b2478]

8. dihydrodipicolinate reductase (NADPH) (DHDPRy), EC 1.3.1.26
   2,3-Dihydrodipicolinate + H+ + Nicotinamide adenine dinucleotide phosphate - reduced -> Nicotinamide adenine dinucleotide phosphate + 2,3,4,5-Tetrahydrodipicolinate  (cytoplasm)
   Genes: dapB [b0031]

9. tetrahydrodipicolinate succinylase (THDPS), EC 2.3.1.117
   H2O + Succinyl-CoA + 2,3,4,5-Tetrahydrodipicolinate -> Coenzyme A + N-Succinyl-2-L-amino-6-oxoheptanedioate  (cytoplasm)
   Genes: dapD [b0166]

10. succinyldiaminopimelate transaminase (SDPTA), EC 2.6.1.17
   2-Oxoglutarate + N-Succinyl-LL-2,6-diaminoheptanedioate <-> L-Glutamate + N-Succinyl-2-L-amino-6-oxoheptanedioate  (cytoplasm)
   Genes: argD [b3359]

11. homoserine kinase (HSK), EC 2.7.1.39
   ATP + L-Homoserine -> ADP + H+ + O-Phospho-L-homoserine  (cytoplasm)
   Genes: thrB [b0003]

12. threonine synthase (THRS), EC 4.2.3.1
   H2O + O-Phospho-L-homoserine -> Phosphate + L-Threonine  (cytoplasm)
   Genes: thrC [b0004]

13. phospho-L-threonine phosphatase (periplasmic) (PTHRpp), EC 3.1.3
   H2O + L-Threonine O-3-phosphate -> Phosphate + L-Threonine  (periplasm)
   Genes: aphA [b4055]

14. succinyl-diaminopimelate desuccinylase (SDPDS), EC 3.5.1.18
   H2O + N-Succinyl-LL-2,6-diaminoheptanedioate -> LL-2,6-Diaminoheptanedioate + Succinate  (cytoplasm)
   Genes: dapE [b2472]

15. diaminopimelate epimerase (DAPE), EC 5.1.1.7
   LL-2,6-Diaminoheptanedioate <-> meso-2,6-Diaminoheptanedioate  (cytoplasm)
   Genes: dapF [b3809]

16. diaminopimelate decarboxylase (DAPDC), EC 4.1.1.20
   meso-2,6-Diaminoheptanedioate + H+ -> CO2 + L-Lysine  (cytoplasm)
   Genes: lysA [b2838]

17. lysine decarboxylase (LYSDC), EC 4.1.1.18
   H+ + L-Lysine -> 1,5-Diaminopentane + CO2  (cytoplasm)
   Genes: ldcC [b0186] or cadA [b4131]